SRR9275246.asm1 (Gibbons-Lab/2021_microbiome_course_data): Alanine and Aspartate Metabolism
Organism: an organism or community that the file does not name
8 reactions and 13 genes.
The model file names no subsystems; reactions are grouped by the subsystem or pathway that their identifiers have in BiGG, VMH, KEGG or MetaCyc, so a group may be only a fragment of its pathway.

- L-Alanine <=> D-Alanine in the cytosol. Alanine racemase (EC 5.1.1.1), encoded by k141_10_111 or k141_13_46. Rhea 20249, 20250; KEGG R00401; MetaNetX MNXR95693.
- 2-Oxoglutarate + L-Alanine <=> L-Glutamate + Pyruvate in the cytosol. L-alanine transaminase (EC 2.6.1.2), encoded by k141_11_47 or k141_19_199 or k141_7_26. Rhea 19453, 19454; KEGG R00258; MetaNetX MNXR95698.
- 2-Oxoglutarate + L-Aspartate <=> L-Glutamate + Oxaloacetate in the cytosol. Aspartate transaminase (EC 2.6.1.1), encoded by k141_11_47 or k141_13_23 or k141_13_59 or k141_19_199 or k141_30_62. Rhea 21824, 21825; KEGG R00355; MetaNetX MNXR96079.
- D-Aspartate <=> L-Aspartate in the cytosol. Aspartate racemase (EC 5.1.1.13), encoded by k141_30_193. Rhea 14973, 14974; KEGG R00491; MetaNetX MNXR96097.
- L-Aspartate + ATP + L-Glutamine + H2O => AMP + L-Asparagine + L-Glutamate + H+ + Diphosphate in the cytosol. Asparagine synthase (glutamine-hydrolysing) (EC 6.3.5.4), encoded by k141_11_44. Rhea 12228, 12229; KEGG R00578; MetaNetX MNXR96059.
- L-Asparagine + H2O => L-Aspartate + Ammonium in the cytosol. L-asparaginase (EC 3.5.1.1, 3.5.1.38, 3.5.5.4), encoded by k141_11_44 or k141_7_20. Rhea 21016, 21017; KEGG R00485; MetaNetX MNXR96056.
- L-Aspartate + H2O + O2 => Hydrogen peroxide + Ammonium + Oxaloacetate in the cytosol. L-aspartate oxidase (EC 1.4.3.16, 1.4.3.2), encoded by k141_30_216. Rhea 19025, 19026; KEGG R00357; MetaNetX MNXR96088.
- L-Aspartate => Fumarate + Ammonium in the cytosol. L-aspartase (EC 4.3.1.1), encoded by k141_10_29. Rhea 16601, 16602; KEGG R00490; MetaNetX MNXR96099.